One subsystem of 1747.94 (emmamglass/PATHGENN), a genome-scale metabolic model of Cutibacterium acnes: 14 reactions and 14 genes.
The model file names no subsystems; reactions are grouped by the subsystem or pathway that their identifiers have in BiGG, VMH, KEGG or MetaCyc, so a group may be only a fragment of its pathway.
Identifiers like cacn:RN83_00590 are KEGG genes, often of other species, which seem to stand in for this genome's matching genes.

reaction | equation | compartment | EC | gene rule | PMID
Tyrosine Transaminase | L-Tyrosine + 2-Oxoglutarate <=> L-Glutamate + p-hydroxyphenylpyruvate | cytosol | 2.6.1.1, 2.6.1.5, 2.6.1.57 | cacn:RN83_00590 or pac:PPA0034 or pac:PPA1153 | -
(1R,6R)-6-hydroxy-2-succinylcyclohexa-2,4-diene-1-carboxylate hydrolyase (2-succinylbenzoate-forming) | SHCHC => H2O + Succinylbenzoate | cytosol | 4.2.1.113 | pad:TIIST44_10140 | -
O-Succinylbenzoate:CoA ligase (AMP-forming) | Succinylbenzoate + ATP + CoA => Succinylbenzoyl-CoA + PPi + AMP + H+ | cytosol | 6.2.1.26 | pad:TIIST44_10120 | -
Naphthoate Synthase | Succinylbenzoyl-CoA + H+ <=> 1,4-Dihydroxy-2-naphthoyl-CoA + H2O | cytosol | 4.1.3.36 | pac:PPA0907 | -
1,4-dihydroxy-2-naphthoyl-CoA hydrolase | H2O + 1,4-Dihydroxy-2-naphthoyl-CoA => CoA + 1-4-Dihydroxy-2-naphthoate + H+ | cytosol | 3.1.2.28 | cacn:RN83_04440 | -
rxn04673 | 1-4-Dihydroxy-2-naphthoate + Phytyl diphosphate => Demethylphylloquinone + CO2 + PPi + 2 H+ | cytosol | 2.5.1.- | pad:TIIST44_02520 | -
rxn04674 | Demethylphylloquinone + S-Adenosyl-L-methionine => Vitamin K1 + S-Adenosyl-homocysteine + H+ | cytosol | 2.1.1.163 | pad:TIIST44_02490 | -
R08774 | 2-Polyprenyl-6-methoxy-1,4-benzoquinone + S-Adenosyl-L-methionine <=> 2-Polyprenyl-3-methyl-6-methoxy-1,4-benzoquinone + S-Adenosyl-homocysteine + H+ | cytosol | 2.1.1.201 | pad:TIIST44_02490 | -
S-Adenosyl-L-Methione:Demethylmenaquinone Methyltransferase | 2dmmq7 + S-Adenosyl-L-methionine <=> S-Adenosyl-homocysteine + H+ + mql7 | cytosol | 2.1.1.163 | pad:TIIST44_02490 | -
S-adenosyl-L-methione:demethylmenaquinol methyltransferase | Demethylmenaquinol + S-Adenosyl-L-methionine <=> S-Adenosyl-homocysteine + H+ + Menaquinol | cytosol | 2.1.1.163 | pad:TIIST44_02490 | -
Nadh:Menaquinone Oxidoreductase | NADH + H+ + mql7 <=> NAD + Menaquinol | cytosol | 1.6.5.2 | fki:FK004_05220 or dat:HRM2_16600 | -
Menf | Chorismate <=> Isochorismate | cytosol | 5.4.4.2, 5.4.99.6 | pad:TIIST44_02475 or cacn:RN83_04885 | -
Sephchc Synthase | Isochorismate + 2-Oxoglutarate + H+ => 2-Succinyl-5-enolpyruvyl-6-hydroxy-3-cyclohexene-1-carboxylate + CO2 | cytosol | 2.2.1.9 | pad:TIIST44_10135 | -
rxn03397_c | 2-Octaprenyl-6-methoxy-1,4-benzoquinone + S-Adenosyl-L-methionine => 2-Octaprenyl-3-methyl-6-methoxy-1,4-benzoquinone + S-Adenosyl-homocysteine + H+ | cytosol | 2.1.1.201 | pad:TIIST44_02490 | -

Subsystem: Ubiquinone and other terpenoid-quinone biosynthesis